N-Glycan biosynthesis in Streptomyces bingchenggensis (strain BCW-1)
Subsystem of Path2Models BMID000000140313, a genome-scale metabolic model of Streptomyces bingchenggensis (strain BCW-1). It holds 3 reactions and 2 genes.
The model assigns no subsystems; reactions are grouped by the KEGG pathway of their KEGG reaction, so a group may be only a fragment of its pathway. Arrows are two-way because the pipeline did not curate directions.

- UDP + Dolichyl beta-D-glucosyl phosphate <-> UDP-D-glucose(2-) + Dolichyl phosphate in the intracellular. UDPglucose:dolichyl-phosphate beta-D-glucosyltransferase (EC 2.4.1.117), encoded by SBI_05691.
- H(+) + GDP-alpha-D-mannose + Dolichyl phosphate <-> Dolichyl phosphate D-mannose + GDP(2-) in the intracellular. GDPmannose:dolichyl-phosphate O-beta-D-mannosyltransferase (EC 2.4.1.83), encoded by SBI_02298.
- H2O + Dolichyl beta-D-glucosyl phosphate <-> H(+) + D-glucopyranose + Dolichyl phosphate in the intracellular. Dolichyl-beta-D-glucosyl-phosphate dolichylphosphohydrolase (EC 3.1.4.48), encoded by SBI_05691.

Genes: SBI_02298, SBI_05691